Nucleotide sugar metabolism in Escherichia coli EPECa14
Subsystem of AGORA2 Escherichia coli EPECa14, a genome-scale metabolic model of Escherichia coli EPECa14, version 2.01. It holds 6 reactions and 17 genes.

1. CDP-3,6-dideoxy-D-glucose 2-epimerase (DDOGE)
   CDP-3,6-dideoxy-D-glucose <=> CDP-3,6-dideoxy-D-mannose  (cytosol)
   Genes: ECEPECA14_RS01400 or ECEPECA14_RS12995 or WP_000734421.1 or WP_000866672.1

2. ADP:glucose-1-phosphate adenylyltransferase (G1PAT)
   ADP + D-Glucose 1-phosphate + H+ <=> ADP alpha-D-glucoside(2-) + phosphate  (cytosol)
   Genes: WP_001090394.1

3. Glucose-1-Phosphate Thymidylyltransferase (G1PTT), EC 2.7.7.24
   dTTP + D-Glucose 1-phosphate + H+ => dTDP-glucose(2-) + Diphosphate  (cytosol)
   Genes: ECEPECA14_RS01370 or WP_000857547.1 or ECEPECA14_RS00120 or ECEPECA14_RS12980

4. DTDPglucose 4, 6-Dehydratase (TDPGDH), EC 4.2.1.46
   dTDP-glucose(2-) => dTDP-4-dehydro-6-deoxy-alpha-D-glucose(2-) + H2O  (cytosol)
   Genes: ECEPECA14_RS01360 or ECEPECA14_RS12985 or WP_000699427.1 or WP_001226587.1

5. ADP:D-ribose-5-phosphate adenylyltransferase (R5PAT)
   ADP + H+ + alpha-D-Ribose 5-phosphate <=> ADPribose + phosphate  (cytosol)
   Genes: WP_000859525.1 or ECEPECA14_RS24495

6. ATP:D-ribose-5-phosphate 1-phosphotransferase (R5PPT)
   ATP + alpha-D-Ribose 5-phosphate <=> ADP + H+ + D-Ribose 1,5-bisphosphate  (cytosol)
   Genes: ECEPECA14_RS04730 or WP_000068104.1

Genes: ECEPECA14_RS01400, ECEPECA14_RS12995, WP_000734421.1, WP_000866672.1, WP_001090394.1, ECEPECA14_RS01370, WP_000857547.1, ECEPECA14_RS00120, ECEPECA14_RS12980, WP_000859525.1, ECEPECA14_RS24495, ECEPECA14_RS04730, WP_000068104.1, ECEPECA14_RS01360, ECEPECA14_RS12985, WP_000699427.1, WP_001226587.1